Pathway: Fructose and mannose metabolism - Mucilaginibacter sp. 21P
KEGG pathway mug00051
Organism: Mucilaginibacter sp. 21P (Prokaryotes > Bacteria > Bacteroidota > Mucilaginibacter)
Genes are placed on KEGG's reference pathway by orthology. The organism may not use every step.
Only part of this genome's gene assignments is listed here.
Class: Metabolism > Carbohydrate metabolism

## Reactions
  D-Mannose 6-phosphate <=> D-Mannose 1-phosphate (R01818, EC 5.4.2.8). Catalysed by phosphomannomutase: glmM (INP83_18615).
  GDP-mannose => GDP-4-dehydro-6-deoxy-D-mannose. GDP-mannose <=> GDP-4-dehydro-6-deoxy-D-mannose + H2O (R00888, EC 4.2.1.47). Catalysed by GDPmannose 4,6-dehydratase: gmd (INP83_06045), gmd (INP83_08080).
  D-Fructose => D-Fructose 6-phosphate. ATP + D-Fructose <=> ADP + D-Fructose 6-phosphate (R00760, EC 2.7.1.4). Catalysed by fructokinase: INP83_20740.
  D-Fructose 6-phosphate => D-Fructose 1,6-bisphosphate. ATP + D-Fructose 6-phosphate <=> ADP + D-Fructose 1,6-bisphosphate (R00756, EC 2.7.1.11). Catalysed by 6-phosphofructokinase 1: pfkA (INP83_03880), pfkA (INP83_18465).
  D-Fructose 1,6-bisphosphate => D-Fructose 6-phosphate. D-Fructose 1,6-bisphosphate + H2O <=> D-Fructose 6-phosphate + Orthophosphate (R00762, EC 3.1.3.11). Catalysed by fructose-1,6-bisphosphatase I: fbp (INP83_14370).
  D-Fructose 1,6-bisphosphate <=> D-Glyceraldehyde 3-phosphate. D-Fructose 1,6-bisphosphate <=> Glycerone phosphate + D-Glyceraldehyde 3-phosphate (R01068, EC 4.1.2.13). Catalysed by fructose-bisphosphate aldolase, class II: fbaA (INP83_09725).
  D-Fructose 1-phosphate <=> Glycerone phosphate + D-Glyceraldehyde (R02568, EC 4.1.2.13). Catalysed by fructose-bisphosphate aldolase, class II: fbaA.
  alpha-D-Glucose <=> D-Fructose (R00878, EC 5.3.1.5). Catalysed by xylose isomerase: xylA (INP83_04215).
  D-Allose 6-phosphate <=> D-Allulose 6-phosphate (R09030, EC 5.3.1.6). Catalysed by ribose 5-phosphate isomerase B: rpiB (INP83_05105).

## Modules complete in this genome
  GDP-Man biosynthesis, Fru-6P => GDP-Man (M01000)
